Lactobacillus delbrueckii subsp. bulgaricus strain Lb1-GS-1 (Tjmoutinho/Lactobacillus): Pentose phosphate pathway
Organism: Lactobacillus delbrueckii subsp. bulgaricus
10 reactions and 11 genes.
The model file names no subsystems; reactions are grouped by the subsystem or pathway that their identifiers have in BiGG, VMH, KEGG or MetaCyc, so a group may be only a fragment of its pathway.

1. ATP:D-ribose 5-phosphotransferase, EC 2.7.1.15
   ATP + D-Ribose <=> ADP + H+ + ribose-5-phosphate  (cytosol)
   Genes: 1585_._18_._peg_._1452 or 1585_._18_._peg_._540

2. ATP:D-ribose-5-phosphate diphosphotransferase, EC 2.7.6.1
   ATP + ribose-5-phosphate <=> AMP + H+ + PRPP  (cytosol)
   Genes: 1585_._18_._peg_._1287 or 1585_._18_._peg_._1893

3. ATP:(R)-glycerate 2-phosphotransferase, EC 2.7.1.-, 2.7.1.165, 2.7.1.31
   ATP + Glycerate <=> ADP + H+ + 2-Phospho-D-glycerate  (cytosol)
   Genes: 1585_._18_._peg_._231

4. Deoxyribokinase, EC 2.7.1.15
   ADP + H+ + deoxyribose-5-phosphate <=> ATP + Thyminose  (cytosol)
   Genes: 1585_._18_._peg_._1452 or 1585_._18_._peg_._540

5. beta-D-Glucose-6-phosphate:NADP+ 1-oxoreductase, EC 1.1.1.49
   NADP + beta-D-Glucose 6-phosphate <=> NADPH + H+ + 6-phospho-D-glucono-1-5-lactone  (cytosol)
   Genes: 1585_._18_._peg_._456

6. 6-Phospho-D-glucono-1,5-lactone lactonohydrolase, EC 3.1.1.31
   H2O + 6-phospho-D-glucono-1-5-lactone => H+ + 6-Phospho-D-gluconate  (cytosol)
   Genes: 1585_._18_._peg_._1508

7. 6-Phospho-D-gluconate:NADP+ 2-oxidoreductase (decarboxylating), EC 1.1.1.351, 1.1.1.44
   NADP + 6-Phospho-D-gluconate => NADPH + CO2 + D-Ribulose5-phosphate  (cytosol)
   Genes: 1585_._18_._peg_._48

8. D-Ribulose-5-phosphate 3-epimerase, EC 5.1.3.1
   D-Ribulose5-phosphate <=> D-Xylulose5-phosphate  (cytosol)
   Genes: 1585_._18_._peg_._1453 or 1585_._18_._peg_._608

9. D-Xylulose 5-phosphate D-glyceraldehyde-3-phosphate-lyase (adding phosphate; acetyl-phosphate-forming), EC 4.1.2.22, 4.1.2.9
   Phosphate + D-Xylulose5-phosphate => H2O + Glyceraldehyde3-phosphate + Acetylphosphate  (cytosol)
   Genes: 1585_._18_._peg_._1457

10. D-ribose-5-phosphate aldose-ketose-isomerase, EC 5.3.1.6
   D-Ribulose5-phosphate => ribose-5-phosphate  (cytosol)

Genes: 1585_._18_._peg_._1452, 1585_._18_._peg_._540, 1585_._18_._peg_._1453, 1585_._18_._peg_._608, 1585_._18_._peg_._231, 1585_._18_._peg_._1508, 1585_._18_._peg_._1287, 1585_._18_._peg_._1893, 1585_._18_._peg_._48, 1585_._18_._peg_._1457, 1585_._18_._peg_._456